iPSC_DA (opencobra/cobratoolbox): Pentose phosphate pathway
Organism: Homo sapiens
20 reactions and 20 genes.

- NADP+ + D-Glucose 6-Phosphate <=> H+ + NADPH + 6-Phospho-D-Glucono-1,5-Lactone in the endoplasmic reticulum. Glucose 6-Phosphate Dehydrogenase, Endoplasmic Reticulum, encoded by (H6PD) or (G6PD).
- H2O + 6-Phospho-D-Glucono-1,5-Lactone => H+ + 6-Phospho-D-Gluconate in the endoplasmic reticulum. 6-Phosphogluconolactonase, Endoplasmic Reticulum (EC 3.1.1.31), encoded by H6PD.
- ATP + D-Gluconate <=> H+ + ADP + 6-Phospho-D-Gluconate in the cytosol. Diamine N-Acetyltransferase, no gene assigned.
- 3 NADP+ + 3 D-Glucose 6-Phosphate => 3 H+ + 3 NADPH + 3 6-Phospho-D-Glucono-1,5-Lactone in the cytosol. Glucose 6-Phosphate Dehydrogenase, encoded by G6PD.
- NADP+ + D-Glucose 6-Phosphate <=> H+ + NADPH + 6-Phospho-D-Glucono-1,5-Lactone in the cytosol. Glucose 6-Phosphate Dehydrogenase (EC 1.1.1.363, 1.1.1.49), encoded by G6PD.
- H2O + 6-Phospho-D-Glucono-1,5-Lactone => H+ + 6-Phospho-D-Gluconate in the cytosol. 6-Phosphogluconolactonase (EC 3.1.1.31), encoded by PGLS.
- Alpha-D-Ribose 1-Phosphate <=> Alpha-D-Ribose 5-Phosphate in the cytosol. Phosphopentomutase (EC 5.4.2, 5.4.2.2, 5.4.2.7), encoded by (PGM1) or (PGM2).
- ATP + Alpha-D-Ribose 5-Phosphate <=> H+ + AMP + 5-Phospho-Alpha-D-Ribose 1-Diphosphate in the cytosol. Phosphoribosylpyrophosphate Synthetase (EC 2.7.6.1), encoded by (PRPS1L1) or (PRPS1) or (PRPS1L1) or (PRPS2).
- Alpha-D-Ribose 5-Phosphate <=> D-Ribulose 5-Phosphate in the cytosol. Ribose-5-Phosphate Isomerase (EC 5.3.1.6), encoded by RPIA.
- D-Ribulose 5-Phosphate <=> D-Xylulose 5-Phosphate in the cytosol. Ribulose 5-Phosphate 3-Epimerase (EC 5.1.3.1), encoded by (RPE) or (RPE).
- D-Xylulose 5-Phosphate + Alpha-D-Ribose 5-Phosphate <=> Glyceraldehyde 3-Phosphate + Sedoheptulose 7-Phosphate in the cytosol. Transketolase (EC 2.2.1.1), encoded by (TKT) or (TKTL2) or (TKTL1).
- Glyceraldehyde 3-Phosphate + Sedoheptulose 7-Phosphate <=> D-Fructose 6-Phosphate + D-Erythrose 4-Phosphate in the cytosol. Transaldolase (EC 2.2.1.2), encoded by TALDO1.
- D-Xylulose 5-Phosphate + D-Erythrose 4-Phosphate <=> Glyceraldehyde 3-Phosphate + D-Fructose 6-Phosphate in the cytosol. Transketolase (EC 2.2.1.1), encoded by (TKT) or (TKTL2) or (TKTL1).
- ATP + 2-Deoxy-D-Ribose => H+ + ADP + 2-Deoxy-D-Ribose 5-Phosphate in the cytosol. Deoxyribokinase (EC 2.7.1.15), encoded by RBKS.
- 2-Deoxy-D-Ribose 5-Phosphate => Acetaldehyde + Glyceraldehyde 3-Phosphate in the cytosol. Deoxyribose-Phosphate Aldolase (EC 4.1.2.4), encoded by DERA.
- H+ + NADPH + Aldehydo-D-Xylose <=> NADP+ + Xylitol in the cytosol. Xylitol:NADP+ Oxidoreductase, encoded by AKR1B1 or AKR1B10.
- NAD+ + Xylitol <=> H+ + NADH + D-Xylulose in the cytosol. Xylitol Dehydrogenase (D-Xyulose-Forming), no gene assigned.
- ATP + D-Xylulose => H+ + ADP + D-Xylulose 5-Phosphate in the cytosol. Xylulokinase (EC 2.7.1.17), encoded by XYLB.
- H+ + NADPH + L-Xylulose <=> NADP+ + Xylitol in the cytosol. Xylulose Reductase (EC 1.1.1.10), encoded by DCXR.
- NAD+ + Xylitol <=> H+ + NADH + L-Xylulose in the cytosol. Xylitol:NAD Oxidoreductase Pentose And Glucuronate Interconversions (EC 1.1.1.10, 1.1.1.14, 1.1.1.15), no gene assigned.